One subsystem of 1950444.0 (lanl/friendlyNets), a genome-scale metabolic model of Bacteroidales bacterium UBA2295: 9 reactions and 6 genes.
The model file names no subsystems; reactions are grouped by the subsystem or pathway that their identifiers have in BiGG, VMH, KEGG or MetaCyc, so a group may be only a fragment of its pathway.

1. D-Glucosamine 1-phosphate 1,6-phosphomutase, EC 5.4.2.10
   D-Glucosamine1-phosphate <-> D-Glucosamine phosphate  (cytosol)
   Genes: MDA3823099.1 or MDA3822558.1

2. D-glucosamine-6-phosphate aminohydrolase (ketol isomerizing), EC 3.5.99.6
   H2O + D-Glucosamine phosphate -> NH3 + D-fructose-6-phosphate  (cytosol)
   Genes: MDA3823893.1

3. N-Acetyl-D-glucosamine 1-phosphate 1,6-phosphomutase, EC 5.4.2.3
   N-Acetyl-D-glucosamine 6-phosphate -> N-Acetyl-D-glucosamine1-phosphate  (cytosol)

4. UTP:N-acetyl-alpha-D-glucosamine-1-phosphate uridylyltransferase, EC 2.7.7.23
   UTP + N-Acetyl-D-glucosamine1-phosphate -> PPi + UDP-N-acetylglucosamine  (cytosol)

5. UDP-N-acetyl-D-glucosamine 2-epimerase, EC 3.2.1.183, 5.1.3.14
   UDP-N-acetylglucosamine + H2O -> UDP + N-Acetyl-D-mannosamine  (cytosol)
   Genes: MDA3824006.1

6. UDP-N-acetyl-D-glucosamine 2-epimerase, EC 5.1.3.14
   UDP-N-acetylglucosamine <-> UDP-N-acetyl-D-mannosamine  (cytosol)
   Genes: MDA3824006.1

7. Phosphoenolpyruvate:UDP-N-acetyl-D-glucosamine 1-carboxyvinyl-transferase, EC 2.5.1.7
   UDP-N-acetylglucosamine + Phosphoenolpyruvate -> UDP-N-acetylglucosamine enolpyruvate + Phosphate  (cytosol)
   Genes: MDA3821139.1

8. UDP-N-acetylmuramate:NADP+ oxidoreductase, EC 1.1.1.158, 1.3.1.98
   NADPH + H+ + UDP-N-acetylglucosamine enolpyruvate -> UDP-MurNAc + NADP  (cytosol)

9. UDP-N-acetyl-D-glucosamine:NAD+ 6-oxidoreductase, EC 1.1.1.136
   H2O + 2 NAD + UDP-N-acetylglucosamine <-> UDP-N-acetyl-D-glucosaminouronate + 2 NADH + 3 H+  (cytosol)
   Genes: MDA3821080.1

Genes: MDA3824006.1, MDA3823893.1, MDA3821139.1, MDA3821080.1, MDA3823099.1, MDA3822558.1

Subsystem: Amino sugar and nucleotide sugar metabolism